MetaCyc:pyridoxal 5'-phosphate salvage II (plants) in Arabidopsis thaliana
Subsystem of Model Exported from COBRA Toolbox (emilpaulitz/PCM), a genome-scale metabolic model of Arabidopsis thaliana. It holds 7 reactions and 2 genes.

- H2O, water + O2, oxygen + H+, proton + Pyridoxamine phosphate => Ammonia + Hydrogen peroxide + Pyridoxal phosphate in the chloroplast. pyridoxamine-5'-phosphate:oxygen oxidoreductase (deaminating) (EC 1.4.3.5), encoded by PPOX [At5g49970]. Imported from aragem model, gpr from Uniprot
- O2, oxygen + Pyridoxine phosphate => Hydrogen peroxide + Pyridoxal phosphate in the chloroplast. pyridoxine 5'-phosphate:oxygen oxidoreductase (EC 1.4.3.5), encoded by PPOX [At5g49970]. Imported from aragem model, gpr from Uniprot
- Nicotinamide adenine dinucleotide phosphate + Pyridoxine <=> Nicotinamide adenine dinucleotide phosphate - reduced + H+, proton + Pyridoxal in the chloroplast. pyridoxine:NADP+ 4-oxidoreductase (EC 1.1.1.65), encoded by PLR1 [At5g53580]. Imported from aragem model, gpr from Uniprot
- Adenosine 5-triphosphate + H+, proton + Pyridoxal => Adenosine 5-diphosphate + Pyridoxal phosphate in the chloroplast. ATP:pyridoxal 5'-phosphotransferase (EC 2.7.1.35), no gene assigned. Imported from aragem model, gpr from Uniprot
- Adenosine 5-triphosphate + H+, proton + Pyridoxine => Adenosine 5-diphosphate + Pyridoxine phosphate in the chloroplast. ATP:pyridoxine 5'-phosphotransferase (EC 2.7.1.35), no gene assigned. Imported from aragem model, gpr from Uniprot
- H2O, water + Pyridoxine phosphate => Orthophosphate + 2 H+, proton + Pyridoxine in the chloroplast. pyridoxine-5'-phosphate phosphohydrolase (EC 3.1.3.74), no gene assigned. Imported from aragem model, gpr from Uniprot
- Adenosine 5-triphosphate + H+, proton + Pyridoxamine => Adenosine 5-diphosphate + Pyridoxamine phosphate in the chloroplast. ATP:pyridoxal 5'-phosphotransferase (EC 2.7.1.35), no gene assigned. Imported from aragem model, gpr from Uniprot